glycolysis V (Pyrococcus) in an organism or community that the file does not name
Subsystem of HS (PaulineGHG/aucomana), a genome-scale metabolic model of an organism or community that the file does not name. It holds 7 reactions and 13 genes.

- 2-phospho-D-glycerate <=> H2O + phosphoenolpyruvate in the cytosol. phosphopyruvate hydratase, encoded by (EcHS_A1654) or (EcHS_A2923).
- H+ + phosphoenolpyruvate + ADP => pyruvate + ATP in the cytosol. pyruvate kinase I, encoded by (EcHS_A1757) or (EcHS_A1947).
- H2O + ATP + pyruvate <=> 2 H+ + phosphate + phosphoenolpyruvate + AMP in the cytosol. phosphoenolpyruvate synthase, encoded by EcHS_A1781.
- 2-phospho-D-glycerate <=> 3-phospho-D-glycerate in the cytosol. 2,3-bisphosphoglycerate-dependent phosphoglycerate mutase, encoded by (EcHS_A3824) or (EcHS_A4631) or (EcHS_A0809).
- β-D-fructose 1,6-bisphosphate <=> glycerone phosphate + D-glyceraldehyde 3-phosphate in the cytosol. fructose-bisphosphate aldolase, class II family, encoded by (EcHS_A3083) or (EcHS_A2233) or (EcHS_A1857).
- D-glyceraldehyde 3-phosphate <=> glycerone phosphate in the cytosol. triosephosphate isomerase, encoded by EcHS_A4150.
- D-glucopyranose 6-phosphate <=> β-D-fructofuranose 6-phosphate in the cytosol. glucose-6-phosphate isomerase, encoded by EcHS_A4264.